One subsystem of Saccharomyces cerevisiae (baker's yeast) SEED model (ModelSEED/ProjectNotebooks), a genome-scale metabolic model of Saccharomyces cerevisiae: 21 reactions and 21 genes.
The model file names no subsystems; reactions are grouped by the subsystem or pathway that their identifiers have in BiGG, VMH, KEGG or MetaCyc, so a group may be only a fragment of its pathway.

reaction | equation | compartment | EC | gene rule | PMID
ATP:L-aspartate 4-phosphotransferase | ATP + L-Aspartate + H+ => ADP + 4-Phospho-L-aspartate | cytosol | 2.7.2.4 | HOM3 | -
L-Aspartate-4-semialdehyde:NADP+ oxidoreductase (phosphorylating) | NADPH + 4-Phospho-L-aspartate => NADP + Phosphate + L-Aspartate4-semialdehyde | cytosol | 1.2.1.11 | HOM2 | -
L-Homoserine:NADP+ oxidoreductase | NADPH + H+ + L-Aspartate4-semialdehyde => NADP + L-Homoserine | cytosol | 1.1.1.3 | HOM6 | -
ATP:L-homoserine O-phosphotransferase | ATP + L-Homoserine => ADP + O-Phospho-L-homoserine | cytosol | 2.7.1.39 | THR1 | -
O-Phospho-L-homoserine phospho-lyase (adding water) | H2O + O-Phospho-L-homoserine => Phosphate + H+ + L-Threonine | cytosol | 4.2.3.1 | THR4 | -
L-threonine ammonia-lyase | L-Threonine => NH3 + 2-Oxobutyrate | cytosol | 4.3.1.19 | ILV1 | -
L-threonine ammonia-lyase | L-Threonine => NH3 + 2-Oxobutyrate | cytosol | 4.3.1.19 | ILV1 | -
L-Homoserine:NAD+ oxidoreductase | NADH + H+ + L-Aspartate4-semialdehyde => NAD + L-Homoserine | cytosol | 1.1.1.3 | HOM6 | -
3-Phospho-D-glycerate:NAD+ 2-oxidoreductase | NAD + 3-Phosphoglycerate => NADH + H+ + 3-Phosphonooxypyruvate | cytosol | 1.1.1.95 | SER3 or SER33 | -
3-Phosphoserine:2-oxoglutarate aminotransferase | L-Glutamate + 3-Phosphonooxypyruvate => 2-Oxoglutarate + phosphoserine | cytosol | 2.6.1.52 | SER1 | -
L-O-Phosphoserine phosphohydrolase | H2O + phosphoserine => Phosphate + L-Serine + H+ | cytosol | 3.1.3.3 | SER2 | -
L-serine ammonia-lyase | L-Serine => NH3 + Pyruvate | cytosol | 4.3.1.17 | CHA1 or SDL1 | -
5,10-Methylenetetrahydrofolate:glycine hydroxymethyltransferase | H2O + Glycine + 5-10-Methylenetetrahydrofolate <=> L-Serine + Tetrahydrofolate | cytosol | 2.1.2.1 | SHM1 | -
5,10-Methylenetetrahydrofolate:glycine hydroxymethyltransferase | H2O + Glycine + 5-10-Methylenetetrahydrofolate <=> L-Serine + Tetrahydrofolate | cytosol | 2.1.2.1 | SHM1 | -
L-Serine hydro-lyase (adding indoleglycerol-phosphate) | L-Serine + Indoleglycerol phosphate => H2O + L-Tryptophan + Glyceraldehyde3-phosphate | cytosol | 4.2.1.20 | TRP5 | -
S-aminomethyldihydrolipoylprotein:(6S)-tetrahydrofolate | Tetrahydrofolate + S-Aminomethyldihydrolipoylprotein => NH3 + 5-10-Methylenetetrahydrofolate + Dihydrolipolprotein | cytosol | 2.1.2.10 | GCV1 and GCV2 and GCV3 and LPD1 | -
dihydrolipoylprotein:NAD+ oxidoreductase | NAD + Dihydrolipolprotein <=> NADH + H+ + Lipoylprotein | cytosol | 1.8.1.4 | GCV1 and GCV2 and GCV3 and LPD1 | -
glycine:lipoylprotein oxidoreductase (decarboxylating and | Glycine + H+ + Lipoylprotein <=> CO2 + S-Aminomethyldihydrolipoylprotein | cytosol | 1.4.4.2 | GCV1 and GCV2 and GCV3 and LPD1 | -
L-Cystathionine Lysteine-lyase (deaminating) | H2O + Cystathionine => NH3 + L-Cysteine + 2-Oxobutyrate | cytosol | 4.4.1.1 | CYS3 | -
Succinyl-CoA:glycine C-succinyl-transferase(decarboxylating) | Glycine + H+ + Succinyl-CoA => CoA + CO2 + 5-Aminolevulinate | cytosol | 2.3.1.37 | HEM1 | -
L-Threonine acetaldehyde-lyase | Glycine + Acetaldehyde => L-Threonine | cytosol | 4.1.2.5 | GLY1 | -

Genes: HOM3, HOM2, CHA1, SDL1, SER2, SER1, SER3, SER33, THR1, HOM6, SHM1, GCV1, GCV2, GCV3, LPD1, CYS3, HEM1, THR4, ILV1, GLY1, TRP5

Subsystem: Glycine, serine and threonine metabolism